One subsystem of AGORA 1.03 Lactococcus raffinolactis 4877, a genome-scale metabolic model of Lactococcus raffinolactis 4877: 24 reactions and 17 genes.

1. Carbamoyl-Phosphate Synthase (Glutamine-Hydrolysing), EC 6.3.5.5
   2 ATP + L-glutamine + H2O + Bicarbonate => 2 ADP + Carbamoyl phosphate + L-glutamate(1-) + 2 H+ + phosphate  (cytosol)
   Genes: 1215915.3.peg.1382 or 1215915.3.peg.1383

2. aspartate carbamoyltransferase, EC 2.1.3.2
   L-aspartate(1-) + Carbamoyl phosphate => N-Carbamoyl-L-aspartate + H+ + phosphate  (cytosol)
   Genes: 1215915.3.peg.1384

3. Dihydroorotase, EC 3.5.2.3
   (S)-dihydroorotate + H2O <=> N-Carbamoyl-L-aspartate + H+  (cytosol)
   Genes: 1215915.3.peg.1710

4. CTP Synthase (Glutamine), EC 6.3.4.2
   ATP + L-glutamine + H2O + UTP => ADP + CTP + L-glutamate(1-) + 2 H+ + phosphate  (cytosol)
   Genes: 1215915.3.peg.1514

5. dihydoorotic acid dehydrogenase (quinone8)
   (S)-dihydroorotate + Ubiquinone-8 => Orotate + Ubiquinol-8  (cytosol)
   Genes: 1215915.3.peg.1379 or 1215915.3.peg.1380 or 1215915.3.peg.332

6. Orotidine-5-phosphate pyrophosphate phosphoribosyltransferase
   Orotate + 5-Phospho-alpha-D-ribose 1-diphosphate => Orotidine 5-phosphate + Diphosphate  (cytosol)
   Genes: 1215915.3.peg.1711

7. Orotidine-5-Phosphate Decarboxylase, EC 4.1.1.23
   H+ + Orotidine 5-phosphate => CO2 + UMP  (cytosol)
   Genes: 1215915.3.peg.1127 or 1215915.3.peg.1378

8. dihydroorotic acid (menaquinone-8)
   (S)-dihydroorotate + Menaquinone 8 => Menaquinol 8 + Orotate  (cytosol)
   Genes: 1215915.3.peg.1379 or 1215915.3.peg.1380 or 1215915.3.peg.332

9. thymidine kinase GTPThymidine
   GTP + Thymidine => dTMP + GDP + H+  (cytosol)

10. Uridine Kinase (ATP:Uridine), EC 2.7.1.213, 2.7.1.48
   ATP + Uridine => ADP + H+ + UMP  (cytosol)
   Genes: g.25584.CDS.478

11. cytidine kinase (dCTP:Cytidine)
   Cytidine + dCTP => CMP + dCDP + H+  (cytosol)
   Genes: g.25584.CDS.478

12. cytidine kinase (dUTP:Cytidine)
   Cytidine + dUTP => CMP + dUDP + H+  (cytosol)
   Genes: g.25584.CDS.478

13. cytidine kinase (dATP:Cytidine)
   Cytidine + dATP => CMP + dADP + H+  (cytosol)
   Genes: g.25584.CDS.478

14. cytidine kinase (dGTP:Cytidine)
   Cytidine + dGTP => CMP + dGDP + H+  (cytosol)
   Genes: g.25584.CDS.478

15. cytidine kinase (dTTP:Cytidine)
   Cytidine + dTTP => CMP + dTDP + H+  (cytosol)
   Genes: g.25584.CDS.478

16. uridine kinase (GTP:Uridine), EC 2.7.1.48
   GTP + Uridine => GDP + H+ + UMP  (cytosol)
   Genes: g.25584.CDS.478

17. Urik3, EC 2.7.1.48
   ITP(3-) + Uridine => H+ + IDP(3-) + UMP  (cytosol)
   Genes: g.25584.CDS.478

18. uridine kinase (UTP:Uridine)
   Uridine + UTP => H+ + UDP + UMP  (cytosol)
   Genes: g.25584.CDS.478

19. uridine kinase (dCTP:Uridine)
   dCTP + Uridine => dCDP + H+ + UMP  (cytosol)
   Genes: g.25584.CDS.478

20. uridine kinase (dUTP:Uridine)
   dUTP + Uridine => dUDP + H+ + UMP  (cytosol)
   Genes: g.25584.CDS.478

21. uridine kinase (dATP:Uridine)
   dATP + Uridine => dADP + H+ + UMP  (cytosol)
   Genes: g.25584.CDS.478

22. uridine kinase (dGTP:Uridine)
   dGTP + Uridine => dGDP + H+ + UMP  (cytosol)
   Genes: g.25584.CDS.478

23. uridine kinase (dTTP:Uridine)
   dTTP + Uridine => dTDP + H+ + UMP  (cytosol)
   Genes: g.25584.CDS.478

24. yUMP synthetase
   alpha-D-Ribose 5-phosphate + uracil <=> H2O + Pseudouridine 5-phosphate  (cytosol)
   Genes: (g.25584.CDS.1857 and g.25584.CDS.1935) or (g.25584.CDS.2135 and unknown gene and g.25584.CDS.2257 and g.25584.CDS.1003 and unknown genes

Genes: 1215915.3.peg.1384, 1215915.3.peg.1382, 1215915.3.peg.1383, 1215915.3.peg.1514, 1215915.3.peg.1379, 1215915.3.peg.1380, 1215915.3.peg.332, 1215915.3.peg.1710, 1215915.3.peg.1127, 1215915.3.peg.1378, 1215915.3.peg.1711, g.25584.CDS.478, g.25584.CDS.1857, g.25584.CDS.1935, g.25584.CDS.2135, g.25584.CDS.2257, g.25584.CDS.1003

Subsystem: Pyrimidine synthesis